One subsystem of 1950444.0 (lanl/friendlyNets), a genome-scale metabolic model of Bacteroidales bacterium UBA2295: 18 reactions and 11 genes.
The model file names no subsystems; reactions are grouped by the subsystem or pathway that their identifiers have in BiGG, VMH, KEGG or MetaCyc, so a group may be only a fragment of its pathway.

1. ATP:L-glutamate 5-phosphotransferase, EC 2.7.2.11
   L-Glutamate + ATP → L-Glutamyl 5-phosphate + ADP  (cytosol)
   Genes: MDA3822493.1

2. L-glutamate-5-semialdehyde:NADP+ 5-oxidoreductase (phosphorylating), EC 1.2.1.41
   NADPH + H+ + L-Glutamyl 5-phosphate → L-Glutamate5-semialdehyde + NADP + Phosphate  (cytosol)
   Genes: MDA3821546.1 or MDA3824273.1

3. L-glutamate 5-semialdehyde dehydratase (spontaneous)
   L-Glutamate5-semialdehyde → H2O + H+ + 1-Pyrroline-5-carboxylate  (cytosol)

4. L-Proline:NADP+ 5-oxidoreductase, EC 1.5.1.2
   NADP + L-Proline ⇌ 1-Pyrroline-5-carboxylate + NADPH + 2 H+  (cytosol)
   Genes: MDA3822490.1

5. L-Proline:NAD+ 5-oxidoreductase, EC 1.5.1.2
   NAD + L-Proline ⇌ NADH + 2 H+ + 1-Pyrroline-5-carboxylate  (cytosol)
   Genes: MDA3822490.1

6. L-Ornithine:2-oxo-acid aminotransferase, EC 2.6.1.13
   L-Glutamate + L-Glutamate5-semialdehyde → 2-Oxoglutarate + Ornithine  (cytosol)

7. L-ornithine ammonia-lyase (cyclizing; L-proline-forming), EC 4.3.1.12
   Ornithine → NH3 + L-Proline  (cytosol)
   Genes: MDA3823944.1

8. N2-Acetyl-L-ornithine amidohydrolase, EC 3.5.1.14, 3.5.1.16
   N-Acetylornithine + H2O ⇌ Acetate + Ornithine  (cytosol)
   Genes: MDA3823618.1

9. N-acetyl-L-citrulline amidohydrolase, EC 3.5.1.16
   N-Acetyl-L-citrulline + H2O ⇌ Acetate + Citrulline  (cytosol)
   Genes: MDA3823618.1

10. L-ornithine carboxy-lyase (putrescine-forming), EC 4.1.1.17
   Ornithine + H+ → CO2 + Putrescine  (cytosol)

11. carboxyspermidine:NADP+ oxidoreductase, EC 1.5.1.-, 1.5.1.43
   NADPH + H+ + Putrescine + L-Aspartate4-semialdehyde → H2O + NADP + (2S)-2-amino-5-[(3-aminopropyl)amino]pentanoate  (cytosol)

12. carboxyspermidine carboxy-lyase (spermidine-forming), EC 4.1.1.-, 4.1.1.96
   (2S)-2-amino-5-[(3-aminopropyl)amino]pentanoate + H+ → CO2 + Spermidine  (cytosol)

13. Acetyl-CoA:L-glutamate N-acetyltransferase, EC 2.3.1.1
   Acetyl-CoA + L-Glutamate → N-Acetyl-L-glutamate + CoA + H+  (cytosol)
   Genes: MDA3822043.1

14. L-Arginine iminohydrolase, EC 3.5.3.6
   H2O + L-Arginine → Citrulline + NH3  (cytosol)
   Genes: MDA3823961.1

15. L-arginine carboxy-lyase (agmatine-forming), EC 4.1.1.19
   L-Arginine + H+ → Agmatine + CO2  (cytosol)
   Genes: MDA3822451.1

16. Agmatine amidinohydrolase, EC 3.5.3.11
   H2O + Agmatine → Urea + Putrescine  (cytosol)
   Genes: MDA3822452.1

17. 4-Aminobutyraldehyde:NAD+ oxidoreductase, EC 1.2.1.3
   4-Aminobutanal + H2O + NADP → GABA + NADPH + 2 H+  (cytosol)
   Genes: MDA3824290.1

18. 4-aminobutanal:NAD+ 1-oxidoreductase, EC 1.2.1.-, 1.2.1.19, 1.2.1.3
   H2O + NAD + 4-Aminobutanal → NADH + 2 H+ + GABA  (cytosol)
   Genes: MDA3824290.1

Subsystem: Arginine and proline metabolism